NAD Metabolism in Mycobacterium avium subsp paratuberculosis K 10
Subsystem of EMBL GEMs Mycobacterium avium subsp paratuberculosis K 10, a genome-scale metabolic model of Mycobacterium avium subsp paratuberculosis K 10. It holds 3 reactions and 1 gene.
The model file names no subsystems; reactions are grouped by the subsystem or pathway that their identifiers have in BiGG, VMH, KEGG or MetaCyc, so a group may be only a fragment of its pathway.

- ATP + Deamino-NAD+ + L-Glutamine + H2O => AMP + L-Glutamate + H+ + Nicotinamide adenine dinucleotide + Diphosphate in the cytosol. Nicotinate-mononucleotide adenylyltransferase (EC 6.3.5.1), encoded by WP_010949541.1.
- H2O + NMN => Phosphate + N Ribosylnicotinamide C11H15N2O5 in the cytosol. Nicotinamide ribonucleotide phosphohydrolase (EC 3.1.3.5), no gene assigned.
- Phosphate + N Ribosylnicotinamide C11H15N2O5 <=> H+ + Nicotinamide + Alpha-D-Ribose 1-phosphate in the cytosol. Purine nucleoside phosphorylase (EC 2.4.2.1), no gene assigned.